# Metabolic pathways - Streptomyces glycanivorans (part 2 of 5)
KEGG pathway sgly01100
Organism: Streptomyces glycanivorans (Prokaryotes > Bacteria > Actinomycetota > Streptomyces)
Genes are placed on KEGG's reference pathway by orthology. The organism may not use every step.
Only part of this genome's gene assignments is listed here.

Ornithine-ammonia cycle (module M00978, complete in this genome):
2. L-Glutamine <=> Carbamoyl phosphate. 2 ATP + L-Glutamine + HCO3- + H2O <=> 2 ADP + Orthophosphate + L-Glutamate + Carbamoyl phosphate (R00575, EC 6.3.5.5). Catalysed by carbamoyl-phosphate synthase large subunit: carB (P8A20_31310); carbamoyl-phosphate synthase small subunit: carA (P8A20_31305).
3. Carbamoyl phosphate <=> L-Citrulline. Carbamoyl phosphate + L-Ornithine <=> Orthophosphate + L-Citrulline (R01398, EC 2.1.3.3). Catalysed by ornithine carbamoyltransferase: argF (P8A20_08045).
4. L-Citrulline <=> N-(L-Arginino)succinate. ATP + L-Citrulline + L-Aspartate <=> AMP + Diphosphate + N-(L-Arginino)succinate (R01954, EC 6.3.4.5). Catalysed by argininosuccinate synthase: argG (P8A20_22505).
5. N-(L-Arginino)succinate <=> L-Arginine. N-(L-Arginino)succinate <=> Fumarate + L-Arginine (R01086, EC 4.3.2.1). Catalysed by argininosuccinate lyase: argH (P8A20_30685).
6. L-Arginine <=> CO2 + Ammonia. Reaction R13308.

C10-C20 isoprenoid biosynthesis, bacteria (module M00364, complete in this genome):
1. Dimethylallyl diphosphate + Isopentenyl diphosphate <=> Geranyl diphosphate. Dimethylallyl diphosphate + Isopentenyl diphosphate <=> Diphosphate + Geranyl diphosphate (R01658, EC 2.5.1.1). Catalysed by geranylgeranyl diphosphate synthase, type I: P8A20_11860.
2. Geranyl diphosphate + Isopentenyl diphosphate <=> trans,trans-Farnesyl diphosphate. Geranyl diphosphate + Isopentenyl diphosphate <=> Diphosphate + trans,trans-Farnesyl diphosphate (R02003, EC 2.5.1.10). Catalysed by geranylgeranyl diphosphate synthase, type I: P8A20_11860.
3. trans,trans-Farnesyl diphosphate + Isopentenyl diphosphate <=> Geranylgeranyl diphosphate. trans,trans-Farnesyl diphosphate + Isopentenyl diphosphate <=> Diphosphate + Geranylgeranyl diphosphate (R02061, EC 2.5.1.29). Catalysed by geranylgeranyl diphosphate synthase, type I: P8A20_11860.

Ornithine biosynthesis, glutamate => ornithine (module M00028, complete in this genome):
1. L-Glutamate <=> N-Acetyl-L-glutamate. Reaction R00259.
2. N-Acetyl-L-glutamate <=> N-Acetyl-L-glutamate 5-phosphate. ATP + N-Acetyl-L-glutamate <=> ADP + N-Acetyl-L-glutamate 5-phosphate (R02649, EC 2.7.2.8). Catalysed by acetylglutamate kinase: argB (P8A20_30660), argB (P8A20_35985).
3. N-Acetyl-L-glutamate 5-phosphate <=> N-Acetyl-L-glutamate 5-semialdehyde. N-Acetyl-L-glutamate 5-semialdehyde + Orthophosphate + NADP+ <=> N-Acetyl-L-glutamate 5-phosphate + NADPH + H+ (R03443, EC 1.2.1.38). Catalysed by N-acetyl-gamma-glutamyl-phosphate reductase: argC (P8A20_30650).
4. N-Acetyl-L-glutamate 5-semialdehyde <=> N-Acetylornithine. N-Acetylornithine + 2-Oxoglutarate <=> N-Acetyl-L-glutamate 5-semialdehyde + L-Glutamate (R02283, EC 2.6.1.11). Catalysed by acetylornithine/N-succinyldiaminopimelate aminotransferase: P8A20_30665.
5. N-Acetylornithine <=> L-Ornithine. Reaction R00669 or R02282.

Pantothenate biosynthesis, valine/L-aspartate => pantothenate (module M00119, complete in this genome):
1. L-Valine <=> 3-Methyl-2-oxobutanoic acid. Reaction R01214 (P8A20_10515, P8A20_30855), as in step 5 of module M00019.
2. 3-Methyl-2-oxobutanoic acid <=> 2-Dehydropantoate. 5,10-Methylenetetrahydrofolate + 3-Methyl-2-oxobutanoic acid + H2O <=> Tetrahydrofolate + 2-Dehydropantoate (R01226, EC 2.1.2.11). Catalysed by 3-methyl-2-oxobutanoate hydroxymethyltransferase: panB (P8A20_26490).
3. 2-Dehydropantoate <=> (R)-Pantoate. Reaction R02472.
4. New starting compound: L-Aspartate <=> beta-Alanine. Reaction R00489.
5. (R)-Pantoate + beta-Alanine <=> Pantothenate. ATP + (R)-Pantoate + beta-Alanine <=> AMP + Diphosphate + Pantothenate (R02473, EC 6.3.2.1). Catalysed by pantoate--beta-alanine ligase: panC (P8A20_19835).

Propanoyl-CoA metabolism, propanoyl-CoA => succinyl-CoA (module M00741, complete in this genome):
1. Propanoyl-CoA <=> (S)-Methylmalonyl-CoA. ATP + Propanoyl-CoA + HCO3- <=> ADP + Orthophosphate + (S)-Methylmalonyl-CoA (R01859, EC 6.4.1.3). Catalysed by acetyl-CoA/propionyl-CoA/long-chain acyl-CoA carboxylase, biotin carboxylase, biotin carboxyl carrier protein: P8A20_13365, P8A20_33900; propionyl-CoA/long-chain acyl-CoA carboxylase carboxyl transferase subunit: P8A20_13340; acyl-CoA carboxylase epsilon subunit: P8A20_13345.
2. (S)-Methylmalonyl-CoA <=> (R)-Methylmalonyl-CoA. (R)-Methylmalonyl-CoA <=> (S)-Methylmalonyl-CoA (R02765, EC 5.1.99.1). Catalysed by methylmalonyl-CoA/ethylmalonyl-CoA epimerase: mce (P8A20_11240).
3. (R)-Methylmalonyl-CoA <=> Succinyl-CoA (R00833, EC 5.4.99.2). Catalysed by methylmalonyl-CoA mutase: scpA (P8A20_34800), mutA (P8A20_34805).

UDP-Glc biosynthesis, Glc => UDP-Glc (module M00549, complete in this genome):
1. alpha-D-Glucose <=> alpha-D-Glucose 6-phosphate. ATP + alpha-D-Glucose <=> ADP + alpha-D-Glucose 6-phosphate (R01786, EC 2.7.1.2). Catalysed by glucokinase: P8A20_06265.
2. alpha-D-Glucose 6-phosphate <=> D-Glucose 1-phosphate. D-Glucose 1-phosphate <=> alpha-D-Glucose 6-phosphate (R00959, EC 5.4.2.2). Catalysed by phosphoglucomutase: pgm (P8A20_34785).
3. D-Glucose 1-phosphate <=> UDP-glucose. UTP + D-Glucose 1-phosphate <=> Diphosphate + UDP-glucose (R00289, EC 2.7.7.9). Catalysed by UTP--glucose-1-phosphate uridylyltransferase: galU (P8A20_20860).

Leucine biosynthesis, 2-oxoisovalerate => 2-oxoisocaproate (module M00432, complete in this genome):
1. 3-Methyl-2-oxobutanoic acid + Acetyl-CoA <=> alpha-Isopropylmalate. alpha-Isopropylmalate + CoA <=> Acetyl-CoA + 3-Methyl-2-oxobutanoic acid + H2O (R01213, EC 2.3.3.13). Catalysed by 2-isopropylmalate synthase: leuA (P8A20_08205), cimA (P8A20_10500), leuA (P8A20_24555).
2. alpha-Isopropylmalate => (2R,3S)-3-Isopropylmalate. alpha-Isopropylmalate <=> 2-Isopropylmaleate + H2O (R03968, EC 4.2.1.33). Catalysed by 3-isopropylmalate/(R)-2-methylmalate dehydratase large subunit: leuC (P8A20_10125); 3-isopropylmalate/(R)-2-methylmalate dehydratase small subunit: leuD (P8A20_10120). Then: (2R,3S)-3-Isopropylmalate <=> 2-Isopropylmaleate + H2O (R04001, EC 4.2.1.33). Catalysed by 3-isopropylmalate/(R)-2-methylmalate dehydratase large subunit: leuC; 3-isopropylmalate/(R)-2-methylmalate dehydratase small subunit: leuD.
3. (2R,3S)-3-Isopropylmalate <=> 4-Methyl-2-oxopentanoate. Reaction R04426 then R01652.

dTDP-L-Rha biosynthesis, Glc-1P => dTDP-L-Rha (module M00793, complete in this genome):
1. D-Glucose 1-phosphate <=> dTDP-glucose. Reaction R02328.
2. dTDP-glucose <=> dTDP-4-oxo-6-deoxy-D-glucose. dTDP-glucose <=> dTDP-4-oxo-6-deoxy-D-glucose + H2O (R06513, EC 4.2.1.46). Catalysed by dTDP-glucose 4,6-dehydratase: rfbB (P8A20_24245).
3. dTDP-4-oxo-6-deoxy-D-glucose <=> dTDP-4-dehydro-beta-L-rhamnose (R06514, EC 5.1.3.13). Catalysed by dTDP-4-dehydrorhamnose 3,5-epimerase: rfbC (P8A20_24260).
4. dTDP-4-dehydro-beta-L-rhamnose <=> dTDP-L-rhamnose. dTDP-L-rhamnose + NADP+ <=> dTDP-4-dehydro-beta-L-rhamnose + NADPH + H+ (R02777, EC 1.1.1.133). Catalysed by dTDP-4-dehydrorhamnose reductase: rfbD (P8A20_24250).

Proline metabolism (module M00972, complete in this genome):
1. L-Ornithine <=> L-Glutamate 5-semialdehyde. L-Ornithine + 2-Oxoglutarate <=> L-Glutamate 5-semialdehyde + L-Glutamate (R00667, EC 2.6.1.13). Catalysed by ornithine--oxo-acid transaminase: P8A20_03370, rocD (P8A20_13780).
2. L-Glutamate 5-semialdehyde <=> (S)-1-Pyrroline-5-carboxylate. L-Glutamate 5-semialdehyde <=> (S)-1-Pyrroline-5-carboxylate + H2O (R03314). Non-enzymatic.
3. (S)-1-Pyrroline-5-carboxylate <=> L-Proline. L-Proline + NAD+ <=> (S)-1-Pyrroline-5-carboxylate + NADH + H+ (R01248, EC 1.5.1.2). Catalysed by pyrroline-5-carboxylate reductase: proC (P8A20_20080). Alternatively: L-Proline + NADP+ <=> (S)-1-Pyrroline-5-carboxylate + NADPH + H+ (R01251, EC 1.5.1.2). Catalysed by pyrroline-5-carboxylate reductase: proC.
4. L-Proline <=> (S)-1-Pyrroline-5-carboxylate. Reaction R01253.

Adenine ribonucleotide biosynthesis, IMP => ADP,ATP (module M00049, complete in this genome):
1. IMP <=> N6-(1,2-Dicarboxyethyl)-AMP. Reaction R01135.
2. N6-(1,2-Dicarboxyethyl)-AMP <=> AMP. N6-(1,2-Dicarboxyethyl)-AMP <=> Fumarate + AMP (R01083, EC 4.3.2.2). Catalysed by adenylosuccinate lyase: purB.
3. AMP => ADP. Reaction R00127 or R00333.
4. ADP <=> ATP. ATP + NDP <=> ADP + Nucleoside triphosphate (R00331, EC 2.7.4.6). Catalysed by nucleoside-diphosphate kinase: ndk.

Assimilatory sulfate reduction, sulfate => H2S (module M00176, complete in this genome):
1. Sulfate <=> Adenylyl sulfate. ATP + Sulfate <=> Diphosphate + Adenylyl sulfate (R00529, EC 2.7.7.4). Catalysed by sulfate adenylyltransferase subunit 1: P8A20_06370; sulfate adenylyltransferase subunit 2: cysD (P8A20_06365).
2. Adenylyl sulfate <=> 3'-Phosphoadenylyl sulfate. ATP + Adenylyl sulfate <=> ADP + 3'-Phosphoadenylyl sulfate (R00509, EC 2.7.1.25). Catalysed by adenylylsulfate kinase: cysC (P8A20_06360).
3. 3'-Phosphoadenylyl sulfate <=> Sulfite. Reaction R02021.
4. Sulfite <=> Hydrogen sulfide. Reaction R00858 or R00859.

Galactose degradation, Leloir pathway, galactose => alpha-D-glucose-1P (module M00632, complete in this genome):
1. D-Galactose <=> alpha-D-Galactose. Reaction R10619.
2. alpha-D-Galactose <=> alpha-D-Galactose 1-phosphate. ATP + alpha-D-Galactose <=> ADP + alpha-D-Galactose 1-phosphate (R01092, EC 2.7.1.6). Catalysed by galactokinase: galK (P8A20_21155).
3. alpha-D-Galactose 1-phosphate + UDP-glucose <=> UDP-alpha-D-galactose + D-Glucose 1-phosphate. UDP-glucose + alpha-D-Galactose 1-phosphate <=> D-Glucose 1-phosphate + UDP-alpha-D-galactose (R00955, EC 2.7.7.12). Catalysed by UDPglucose--hexose-1-phosphate uridylyltransferase: galT (P8A20_21145).
4. UDP-alpha-D-galactose <=> UDP-glucose. Reaction R00291.

Kanosamine biosynthesis, glucose-6P => kanosamine (module M00877, complete in this genome):
1. D-Glucose 6-phosphate <=> 3-Dehydro-D-glucose 6-phosphate. Reaction R10519.
2. 3-Dehydro-D-glucose 6-phosphate <=> Kanosamine 6-phosphate. Kanosamine 6-phosphate + 2-Oxoglutarate <=> 3-Dehydro-D-glucose 6-phosphate + L-Glutamate (R10698, EC 2.6.1.104). Catalysed by 3-dehydro-glucose-6-phosphate---glutamate transaminase: P8A20_23070.
3. Kanosamine 6-phosphate <=> Kanosamine. Kanosamine 6-phosphate + H2O <=> Kanosamine + Orthophosphate (R10547, EC 3.1.3.92). Catalysed by kanosamine-6-phosphate phosphatase: P8A20_23065.

GDP-Man biosynthesis, Fru-6P => GDP-Man (module M01000, complete in this genome):
1. D-Fructose 6-phosphate <=> D-Mannose 6-phosphate. D-Mannose 6-phosphate <=> D-Fructose 6-phosphate (R00772, EC 5.3.1.8). Catalysed by mannose-6-phosphate isomerase: manA (P8A20_21805).
2. D-Mannose 6-phosphate <=> D-Mannose 1-phosphate (R01818, EC 5.4.2.8). Catalysed by phosphomannomutase: P8A20_21790.
3. D-Mannose 1-phosphate <=> GDP-mannose. Reaction R00885.

Type II polyketide backbone biosynthesis, acyl-CoA + malonyl-CoA => polyketide (module M00778, partly present):
1. Malonyl-CoA <=> 3,5,7,9,11,13,15-Heptaoxo-hexadecanoyl-[acp]. 8 Malonyl-CoA + Acyl-carrier protein <=> 3,5,7,9,11,13,15-Heptaoxo-hexadecanoyl-[acp] + 8 CO2 + 8 CoA (R09258, EC 2.3.1.-). Catalysed by minimal PKS ketosynthase (KS/KS alpha): P8A20_30990, P8A20_33855; minimal PKS chain-length factor (CLF/KS beta): P8A20_30985, P8A20_33850; minimal PKS acyl carrier protein: P8A20_30980, P8A20_33845.
2. 3,5,7,9,11,13,15-Heptaoxo-hexadecanoyl-[acp] <=> 7,9,12-Octaketide intermediate 1 (R09259). Catalysed by minimal PKS ketosynthase (KS/KS alpha): P8A20_30990, P8A20_33855; minimal PKS chain-length factor (CLF/KS beta): P8A20_30985, P8A20_33850; minimal PKS acyl carrier protein: P8A20_30980, P8A20_33845.
3. 7,9,12-Octaketide intermediate 1 <=> 7,9,12-Octaketide intermediate 2. 7,9,12-Octaketide intermediate 1 + NADPH + H+ <=> 7,9,12-Octaketide intermediate 2 + NADP+ (R09262, EC 1.1.1.-). Catalysed by ketoreductase: P8A20_31020, fabG (P8A20_33840).
4. 7,9,12-Octaketide intermediate 2 <=> 7,9,12-Octaketide intermediate 3. Reaction R09265.
5. 7,9,12-Octaketide intermediate 3 <=> Octaketide bicyclic intermediate. Reaction R09305.
6. From the substrate of step 1: Malonamoyl-[acyl-carrier protein] + Malonyl-CoA <=> 18-Carbamoyl-3,5,7,9,11,13,15,17-octaoxooctadecanoyl-[acp]. Malonamoyl-[acyl-carrier protein] + 8 Malonyl-CoA <=> 18-Carbamoyl-3,5,7,9,11,13,15,17-octaoxooctadecanoyl-[acp] + 8 CO2 + 8 CoA (R11516, EC 2.3.1.260). Catalysed by minimal PKS ketosynthase (KS/KS alpha): P8A20_30990, P8A20_33855; minimal PKS chain-length factor (CLF/KS beta): P8A20_30985, P8A20_33850; minimal PKS acyl carrier protein: P8A20_30980, P8A20_33845.
7. 18-Carbamoyl-3,5,7,9,11,13,15,17-octaoxooctadecanoyl-[acp] <=> C-9 Reduced nonaketamide. 18-Carbamoyl-3,5,7,9,11,13,15,17-octaoxooctadecanoyl-[acp] + NADPH + H+ <=> C-9 Reduced nonaketamide + NADP+ (R06642, EC 1.1.1.-). Catalysed by ketoreductase: P8A20_31020, fabG.
8. C-9 Reduced nonaketamide <=> Nonaketamide monocyclic intermediate. Reaction R09187.
9. Nonaketamide monocyclic intermediate <=> Nonaketamide tricyclic intermediate (R09188). Catalysed by cyclase: P8A20_31055.
10. From the substrate of step 6: Malonyl-CoA <=> 3,5,7,9,11,13,15,17,19-Nonaoxo-eicosanoyl-[acp]. 10 Malonyl-CoA + Acyl-carrier protein <=> 3,5,7,9,11,13,15,17,19-Nonaoxo-eicosanoyl-[acp] + 10 CO2 + 10 CoA (R06643, EC 2.3.1.235, 2.3.1.-). Catalysed by minimal PKS ketosynthase (KS/KS alpha): P8A20_30990, P8A20_33855; minimal PKS chain-length factor (CLF/KS beta): P8A20_30985, P8A20_33850; minimal PKS acyl carrier protein: P8A20_30980, P8A20_33845.
11. 3,5,7,9,11,13,15,17,19-Nonaoxo-eicosanoyl-[acp] <=> 7,9,12-Decaketide intermediate 1. Reaction R09260.
12. 7,9,12-Decaketide intermediate 1 <=> 7,9,12-Decaketide intermediate 2. 7,9,12-Decaketide intermediate 1 + NADPH + H+ <=> 7,9,12-Decaketide intermediate 2 + NADP+ (R09263, EC 1.1.1.-). Catalysed by ketoreductase: P8A20_31020, fabG.
13. 7,9,12-Decaketide intermediate 2 <=> 7,9,12-Decaketide intermediate 3. Reaction R09266.
14. 7,9,12-Decaketide intermediate 3 <=> Deoxynogalonate (R09325). Catalysed by cyclase: P8A20_31055.
15. From the product of step 10: 3,5,7,9,11,13,15,17,19-Nonaoxo-eicosanoyl-[acp] <=> 7,12-Decaketide intermediate 1. Reaction R09268.
16. 7,12-Decaketide intermediate 1 <=> Decaketide tricyclic intermediate (R09350). Catalysed by cyclase: P8A20_31055.
17. From the product of step 10: 3,5,7,9,11,13,15,17,19-Nonaoxo-eicosanoyl-[acp] <=> 9,14-Decaketide intermediate 1. Reaction R09269.

Pentose phosphate pathway (Pentose phosphate cycle) (module M00004, partly present):
1. beta-D-Glucose 6-phosphate <=> D-Glucono-1,5-lactone 6-phosphate. Reaction R02736 (zwf), as in step 1 of module M00006. Alternatively: Reaction R10907 (zwf), as in step 1 of module M00006.
2. D-Glucono-1,5-lactone 6-phosphate <=> 6-Phospho-D-gluconate. Reaction R02035 (pgl), as in step 2 of module M00006.
3. 6-Phospho-D-gluconate <=> D-Ribulose 5-phosphate. Reaction R01528 (gndA, gnd), as in step 3 of module M00006. Alternatively: Reaction R10221 (gndA, gnd), as in step 3 of module M00006.
4. D-Ribulose 5-phosphate <=> D-Xylulose 5-phosphate (R01529, EC 5.1.3.1). Catalysed by ribulose-phosphate 3-epimerase: rpe (P8A20_31390).
5. From the product of step 3: D-Ribulose 5-phosphate <=> D-Ribose 5-phosphate. Reaction R01056.
6. D-Ribose 5-phosphate + D-Xylulose 5-phosphate <=> Sedoheptulose 7-phosphate + D-Glyceraldehyde 3-phosphate. Reaction R01641.
7. Sedoheptulose 7-phosphate + D-Glyceraldehyde 3-phosphate <=> D-Erythrose 4-phosphate + D-Fructose 6-phosphate (R08575, EC 2.2.1.2). Catalysed by transaldolase: tal (P8A20_28030).
8. D-Erythrose 4-phosphate + D-Xylulose 5-phosphate <=> D-Fructose 6-phosphate + D-Glyceraldehyde 3-phosphate. Reaction R01067.
9. D-Fructose 6-phosphate <=> alpha-D-Glucose 6-phosphate. alpha-D-Glucose 6-phosphate <=> D-Fructose 6-phosphate (R13199, EC 5.3.1.9). Catalysed by glucose-6-phosphate isomerase: pgi (P8A20_27995).
10. alpha-D-Glucose 6-phosphate <=> beta-D-Glucose 6-phosphate (R02739, EC 5.3.1.9). Catalysed by glucose-6-phosphate isomerase: pgi.

Shikimate pathway, phosphoenolpyruvate + erythrose-4P => chorismate (module M00022, partly present):
1. Phosphoenolpyruvate + D-Erythrose 4-phosphate <=> 2-Dehydro-3-deoxy-D-arabino-heptonate 7-phosphate. Phosphoenolpyruvate + D-Erythrose 4-phosphate + H2O <=> 2-Dehydro-3-deoxy-D-arabino-heptonate 7-phosphate + Orthophosphate (R01826, EC 2.5.1.54). Catalysed by 3-deoxy-7-phosphoheptulonate synthase: P8A20_27120.
2. 2-Dehydro-3-deoxy-D-arabino-heptonate 7-phosphate <=> 3-Dehydroquinate. 2-Dehydro-3-deoxy-D-arabino-heptonate 7-phosphate <=> 3-Dehydroquinate + Orthophosphate (R03083, EC 4.2.3.4). Catalysed by shikimate kinase / 3-dehydroquinate synthase: aroB (P8A20_31250).
3. 3-Dehydroquinate <=> 3-Dehydroshikimate. 3-Dehydroquinate <=> 3-Dehydroshikimate + H2O (R03084, EC 4.2.1.10). Catalysed by 3-dehydroquinate dehydratase II: aroQ (P8A20_26040), aroQ (P8A20_31255).
4. 3-Dehydroshikimate <=> Shikimate. Reaction R02413.
5. Shikimate <=> Shikimate 3-phosphate. ATP + Shikimate <=> ADP + Shikimate 3-phosphate (R02412, EC 2.7.1.71). Catalysed by shikimate kinase / 3-dehydroquinate synthase: aroB.
6. Shikimate 3-phosphate <=> 5-O-(1-Carboxyvinyl)-3-phosphoshikimate. Phosphoenolpyruvate + Shikimate 3-phosphate <=> Orthophosphate + 5-O-(1-Carboxyvinyl)-3-phosphoshikimate (R03460, EC 2.5.1.19). Catalysed by 3-phosphoshikimate 1-carboxyvinyltransferase: aroA (P8A20_09655), aroA (P8A20_12055).
7. 5-O-(1-Carboxyvinyl)-3-phosphoshikimate <=> Chorismate. 5-O-(1-Carboxyvinyl)-3-phosphoshikimate <=> Chorismate + Orthophosphate (R01714, EC 4.2.3.5). Catalysed by chorismate synthase: aroC (P8A20_31245).

Siroheme biosynthesis, glutamyl-tRNA => siroheme (module M00846, partly present):
1. L-Glutamyl-tRNA(Glu) <=> (S)-4-Amino-5-oxopentanoate. Reaction R04109.
2. (S)-4-Amino-5-oxopentanoate <=> 5-Aminolevulinate. Reaction R02272 (P8A20_15260, hemL), as in step 3 of module M00121.
3. 5-Aminolevulinate <=> Porphobilinogen. Reaction R00036 (hemB), as in step 4 of module M00121.
4. Porphobilinogen <=> Hydroxymethylbilane. Reaction R00084 (hemC), as in step 5 of module M00121.
5. Hydroxymethylbilane <=> Uroporphyrinogen III. Reaction R03165.
6. Uroporphyrinogen III <=> Precorrin 2. 2 S-Adenosyl-L-methionine + Uroporphyrinogen III <=> 2 S-Adenosyl-L-homocysteine + Precorrin 2 (R03194, EC 2.1.1.107). Catalysed by uroporphyrin-III C-methyltransferase / precorrin-2 dehydrogenase / sirohydrochlorin ferrochelatase: cobA (P8A20_30770).
7. Precorrin 2 <=> Sirohydrochlorin. Precorrin 2 + NAD+ <=> Sirohydrochlorin + NADH + H+ (R03947, EC 1.3.1.76). Catalysed by uroporphyrin-III C-methyltransferase / precorrin-2 dehydrogenase / sirohydrochlorin ferrochelatase: cobA.
8. Sirohydrochlorin <=> Siroheme. Siroheme + 2 H+ <=> Fe2+ + Sirohydrochlorin (R02864, EC 4.99.1.4). Catalysed by uroporphyrin-III C-methyltransferase / precorrin-2 dehydrogenase / sirohydrochlorin ferrochelatase: cobA.

NAD biosynthesis, aspartate => quinolinate => NAD (module M00115, partly present):
1. L-Aspartate <=> Iminoaspartate. Reaction R00481 or R07410 or R07407.
2. Iminoaspartate <=> Quinolinate. Quinolinate + 2 H2O + Orthophosphate <=> Iminoaspartate + Glycerone phosphate (R04292, EC 2.5.1.72). Catalysed by quinolinate synthase: nadA (P8A20_26920).
3. Quinolinate <=> Nicotinate D-ribonucleotide. Nicotinate D-ribonucleotide + Diphosphate + CO2 <=> Quinolinate + 5-Phospho-alpha-D-ribose 1-diphosphate (R03348, EC 2.4.2.19). Catalysed by nicotinate-nucleotide pyrophosphorylase (carboxylating): nadC (P8A20_19845).
4. Nicotinate D-ribonucleotide <=> Deamino-NAD+. ATP + Nicotinate D-ribonucleotide <=> Diphosphate + Deamino-NAD+ (R03005, EC 2.7.7.18). Catalysed by nicotinate-nucleotide adenylyltransferase: nadD (P8A20_24320).
5. Deamino-NAD+ <=> NAD+. ATP + Deamino-NAD+ + Ammonia <=> AMP + Diphosphate + NAD+ (R00189, EC 6.3.1.5). Catalysed by NAD+ synthase: nadE (P8A20_15465). Alternatively: ATP + Deamino-NAD+ + L-Glutamine + H2O <=> AMP + Diphosphate + NAD+ + L-Glutamate (R00257, EC 6.3.5.1). Catalysed by NAD+ synthase (glutamine-hydrolysing): P8A20_26535.

Guanine ribonucleotide biosynthesis, IMP => GDP,GTP (module M00050, partly present):
1. IMP <=> Xanthosine 5'-phosphate. Reaction R01130.
2. Xanthosine 5'-phosphate <=> GMP. ATP + Xanthosine 5'-phosphate + Ammonia <=> AMP + Diphosphate + GMP (R01230, EC 6.3.5.2). Catalysed by GMP synthase (glutamine-hydrolysing): guaA (P8A20_13980). Alternatively: ATP + Xanthosine 5'-phosphate + L-Glutamine + H2O <=> AMP + Diphosphate + GMP + L-Glutamate (R01231, EC 6.3.5.2). Catalysed by GMP synthase (glutamine-hydrolysing): guaA.
3. GMP <=> GDP. ATP + GMP <=> ADP + GDP (R00332, EC 2.7.4.8). Catalysed by guanylate kinase: gmk (P8A20_31330).
4. GDP <=> GTP. ATP + GDP <=> ADP + GTP (R00330, EC 2.7.4.6). Catalysed by nucleoside-diphosphate kinase: ndk.

Deoxyribonucleotide biosynthesis, ADP/GDP/CDP/UDP => dATP/dGTP/dCTP/dUTP (module M00053, partly present):
1. ADP <=> dADP. Reaction R02017.
2. dADP <=> dATP. ATP + dADP <=> ADP + dATP (R01137, EC 2.7.4.6). Catalysed by nucleoside-diphosphate kinase: ndk.
3. New starting compound: GDP <=> dGDP. Reaction R02019.
4. dGDP <=> dGTP. ATP + dGDP <=> ADP + dGTP (R01857, EC 2.7.4.6). Catalysed by nucleoside-diphosphate kinase: ndk.
5. New starting compound: CDP <=> dCDP. Reaction R02024.
6. dCDP <=> dCTP. ATP + dCDP <=> ADP + dCTP (R02326, EC 2.7.4.6). Catalysed by nucleoside-diphosphate kinase: ndk.
7. New starting compound: UDP <=> dUDP. Reaction R02018.
8. dUDP <=> dUTP. Reaction R02331 (ndk), as in step 2 of module M00938.

Trehalose biosynthesis, D-glucose-1P => trehalose (module M00565, partly present):
1. D-Glucose 1-phosphate <=> ADP-glucose. Reaction R00948.
2. ADP-glucose <=> Amylose. Reaction R02421.
3. Amylose <=> Starch (R02110, EC 2.4.1.18). Catalysed by 1,4-alpha-glucan branching enzyme: glgB (P8A20_10985).
4. Starch <=> Maltodextrin. Starch + n H2O <=> (n+1) Maltodextrin (R11261, EC 3.2.1.68). Catalysed by isoamylase: glgX (P8A20_06485), glgX (P8A20_10890).
5. Maltodextrin <=> 1-alpha-D-[(1->4)-alpha-D-Glucosyl](n-1)-alpha-D-glucopyranoside (R01824, EC 5.4.99.15). Catalysed by (1->4)-alpha-D-glucan 1-alpha-D-glucosylmutase: treY (P8A20_06490).
6. 1-alpha-D-[(1->4)-alpha-D-Glucosyl](n-1)-alpha-D-glucopyranoside <=> alpha,alpha-Trehalose. 1-alpha-D-[(1->4)-alpha-D-Glucosyl](n-1)-alpha-D-glucopyranoside + H2O <=> alpha,alpha-Trehalose + Maltodextrin (R11256, EC 3.2.1.141). Catalysed by maltooligosyltrehalose trehalohydrolase: treZ (P8A20_06515).

Fatty acid biosynthesis, initiation (module M00082, partly present):
1. Acetyl-CoA <=> Malonyl-CoA. ATP + Acetyl-CoA + HCO3- <=> ADP + Orthophosphate + Malonyl-CoA (R00742, EC 6.4.1.2). Catalysed by acetyl-CoA/propionyl-CoA/long-chain acyl-CoA carboxylase, biotin carboxylase, biotin carboxyl carrier protein: P8A20_13365, P8A20_33900.
2. Malonyl-CoA <=> Malonyl-[acyl-carrier protein]. Malonyl-CoA + Acyl-carrier protein <=> CoA + Malonyl-[acyl-carrier protein] (R01626, EC 2.3.1.39). Catalysed by [acyl-carrier-protein] S-malonyltransferase: P8A20_05530, P8A20_25680.
3. From the substrate of step 1: Acetyl-CoA <=> Acetyl-[acyl-carrier protein]. Reaction R01624.
4. Acetyl-[acyl-carrier protein] + Malonyl-[acyl-carrier protein] <=> Acetoacetyl-[acp]. Acetyl-[acyl-carrier protein] + Malonyl-[acyl-carrier protein] <=> Acetoacetyl-[acp] + CO2 + Acyl-carrier protein (R04355, EC 2.3.1.179). Catalysed by 3-oxoacyl-[acyl-carrier-protein] synthase II: fabF (P8A20_25665).
- Alternative to steps 3-4: Acetyl-CoA + Malonyl-[acyl-carrier protein] <=> Acetoacetyl-[acp]. Acetyl-CoA + Malonyl-[acyl-carrier protein] <=> Acetoacetyl-[acp] + CoA + CO2 (R10707, EC 2.3.1.180). Catalysed by 3-oxoacyl-[acyl-carrier-protein] synthase III: P8A20_04515, P8A20_25675, P8A20_31065.

Adenine ribonucleotide degradation, AMP => Urate (module M00958, partly present):
1. AMP <=> IMP. Reaction R00181.
2. IMP <=> Inosine. IMP + H2O <=> Inosine + Orthophosphate (R01126, EC 3.1.3.5). Catalysed by 5'-nucleotidase: P8A20_22830.
3. From the substrate of step 1: AMP <=> Adenosine. AMP + H2O <=> Adenosine + Orthophosphate (R00183, EC 3.1.3.5). Catalysed by 5'-nucleotidase: P8A20_22830.
4. Adenosine <=> Inosine. Adenosine + H2O <=> Inosine + Ammonia (R01560, EC 3.5.4.4). Catalysed by purine-nucleoside/S-methyl-5'-thioadenosine phosphorylase / adenosine deaminase: pgeF (P8A20_27310).
5. Inosine <=> Hypoxanthine. Inosine + Orthophosphate <=> Hypoxanthine + alpha-D-Ribose 1-phosphate (R01863, EC 2.4.2.1). Catalysed by purine-nucleoside/S-methyl-5'-thioadenosine phosphorylase / adenosine deaminase: pgeF.
6. Hypoxanthine <=> Xanthine. Reaction R01768 or R01769.
7. Xanthine <=> Urate. Reaction R02103 or R02107.

Ergothioneine biosynthesis, bacteria, histidine => ergothioneine (module M01062, partly present):
1. L-Glutamate + L-Cysteine <=> gamma-L-Glutamyl-L-cysteine. ATP + L-Glutamate + L-Cysteine <=> ADP + Orthophosphate + gamma-L-Glutamyl-L-cysteine (R00894, EC 6.3.2.2). Catalysed by glutamate---cysteine ligase: egtA (P8A20_02070).
2. New starting compound: L-Histidine <=> Hercynine. L-Histidine + 3 S-Adenosyl-L-methionine + H+ <=> Hercynine + 3 S-Adenosyl-L-homocysteine (R01169, EC 2.1.1.44). Catalysed by L-histidine Nalpha-methyltransferase: egtD (P8A20_02085).
3. gamma-L-Glutamyl-L-cysteine + Hercynine <=> gamma-L-Glutamyl-S-(hercyn-2-yl)-L-cysteine S-oxide. Hercynine + gamma-L-Glutamyl-L-cysteine + Oxygen <=> gamma-L-Glutamyl-S-(hercyn-2-yl)-L-cysteine S-oxide + H2O (R11013, EC 1.14.99.50). Catalysed by gamma-glutamyl hercynylcysteine S-oxide synthase: egtB (P8A20_02075).
4. gamma-L-Glutamyl-S-(hercyn-2-yl)-L-cysteine S-oxide <=> S-(Hercyn-2-yl)-L-cysteine S-oxide. gamma-L-Glutamyl-S-(hercyn-2-yl)-L-cysteine S-oxide + H2O <=> S-(Hercyn-2-yl)-L-cysteine S-oxide + L-Glutamate (R11021, EC 3.5.1.118). Catalysed by gamma-glutamyl hercynylcysteine S-oxide hydrolase: egtC (P8A20_02080).
5. S-(Hercyn-2-yl)-L-cysteine S-oxide <=> Ergothioneine. Reaction R11023.

Phenylalanine biosynthesis, chorismate => phenylpyruvate => phenylalanine (module M00024, partly present):
1. Chorismate <=> Prephenate (R01715, EC 5.4.99.5). Catalysed by chorismate mutase: aroH (P8A20_29070).
2. Prephenate <=> Phenylpyruvate. Prephenate <=> Phenylpyruvate + H2O + CO2 (R01373, EC 4.2.1.51). Catalysed by prephenate dehydratase: pheA (P8A20_17775).
3. Phenylpyruvate <=> L-Phenylalanine. L-Phenylalanine + 2-Oxoglutarate <=> Phenylpyruvate + L-Glutamate (R00694, EC 2.6.1.1, 2.6.1.9). Catalysed by aspartate aminotransferase: P8A20_14615, P8A20_28300; histidinol-phosphate aminotransferase: hisC, P8A20_27455, cobC.

GABA (gamma-Aminobutyrate) shunt (module M00027, partly present):
1. L-Glutamate <=> 4-Aminobutanoate. Reaction R00261.
2. 4-Aminobutanoate <=> Succinate semialdehyde. 4-Aminobutanoate + 2-Oxoglutarate <=> Succinate semialdehyde + L-Glutamate (R01648, EC 2.6.1.19). Catalysed by 4-aminobutyrate aminotransferase: P8A20_05370; 4-aminobutyrate aminotransferase / (S)-3-amino-2-methylpropionate transaminase / 5-aminovalerate transaminase: gabT (P8A20_09685).
3. Succinate semialdehyde <=> Succinate. Succinate semialdehyde + NAD+ + H2O <=> Succinate + NADH + H+ (R00713, EC 1.2.1.16). Catalysed by succinate-semialdehyde dehydrogenase / glutarate-semialdehyde dehydrogenase: P8A20_34895. Alternatively: Succinate semialdehyde + NADP+ + H2O <=> Succinate + NADPH + H+ (R00714, EC 1.2.1.16, 1.2.1.79). Catalysed by succinate-semialdehyde dehydrogenase / glutarate-semialdehyde dehydrogenase: P8A20_34895.

Methionine degradation (module M00035, partly present):
1. L-Methionine <=> S-Adenosyl-L-methionine. Orthophosphate + Diphosphate + S-Adenosyl-L-methionine <=> ATP + L-Methionine + H2O (R00177, EC 2.5.1.6). Catalysed by S-adenosylmethionine synthetase: metK (P8A20_31345).
2. S-Adenosyl-L-methionine <=> S-Adenosyl-L-homocysteine. S-Adenosyl-L-methionine + DNA cytosine <=> S-Adenosyl-L-homocysteine + 5-Methylcytosine in DNA (R04858, EC 2.1.1.37). Catalysed by DNA (cytosine-5)-methyltransferase 1: dcm (P8A20_22695).
3. S-Adenosyl-L-homocysteine <=> L-Homocysteine. S-Adenosyl-L-homocysteine + H2O <=> Adenosine + L-Homocysteine (R00192, EC 3.13.2.1). Catalysed by adenosylhomocysteinase: ahcY (P8A20_21815).
4. L-Serine + L-Homocysteine <=> L-Cystathionine. Reaction R01290.

Pyrimidine ribonucleotide biosynthesis, UMP => UDP/UTP,CDP/CTP (module M00052, partly present):
1. UMP <=> UDP. ATP + UMP <=> ADP + UDP (R00158, EC 2.7.4.22). Catalysed by uridylate kinase: pyrH (P8A20_09830).
2. UDP <=> UTP. ATP + UDP <=> ADP + UTP (R00156, EC 2.7.4.6). Catalysed by nucleoside-diphosphate kinase: ndk.
3. UTP <=> CTP. Reaction R00571 or R00573.
4. CTP <=> CDP. ATP + CDP <=> ADP + CTP (R00570, EC 2.7.4.6). Catalysed by nucleoside-diphosphate kinase: ndk.

Coenzyme A biosynthesis, pantothenate => CoA (module M00120, partly present):
1. Pantothenate <=> D-4'-Phosphopantothenate. ATP + Pantothenate <=> ADP + D-4'-Phosphopantothenate (R03018, EC 2.7.1.33). Catalysed by type I pantothenate kinase: coaA (P8A20_14195).
2. D-4'-Phosphopantothenate <=> (R)-4'-Phosphopantothenoyl-L-cysteine. Reaction R04230 or R04231.
3. (R)-4'-Phosphopantothenoyl-L-cysteine <=> Pantetheine 4'-phosphate. Reaction R03269.
4. Pantetheine 4'-phosphate <=> Dephospho-CoA. ATP + Pantetheine 4'-phosphate <=> Diphosphate + Dephospho-CoA (R03035, EC 2.7.7.3). Catalysed by pantetheine-phosphate adenylyltransferase: coaD (P8A20_10040).
5. Dephospho-CoA <=> CoA. ATP + Dephospho-CoA <=> ADP + CoA (R00130, EC 2.7.1.24). Catalysed by dephospho-CoA kinase: coaE (P8A20_27795).

Thiamine biosynthesis, archaea, AIR (+ NAD+) => TMP/TPP (module M00896, partly present):
1. Glycine + NAD+ <=> ADP-5-ethyl-4-methylthiazole-2-carboxylate. Reaction R12026.
2. ADP-5-ethyl-4-methylthiazole-2-carboxylate <=> 2-(2-Carboxy-4-methylthiazol-5-yl)ethyl phosphate. Reaction R10711.
3. New starting compound: Aminoimidazole ribotide <=> 4-Amino-2-methyl-5-(phosphooxymethyl)pyrimidine. Aminoimidazole ribotide + S-Adenosyl-L-methionine <=> 4-Amino-2-methyl-5-(phosphooxymethyl)pyrimidine + 5'-Deoxyadenosine + L-Methionine + Formate + CO (R03472, EC 4.1.99.17). Catalysed by phosphomethylpyrimidine synthase: thiC (P8A20_17885).
4. 4-Amino-2-methyl-5-(phosphooxymethyl)pyrimidine <=> 4-Amino-5-hydroxymethyl-2-methylpyrimidine diphosphate. ATP + 4-Amino-2-methyl-5-(phosphooxymethyl)pyrimidine <=> ADP + 4-Amino-5-hydroxymethyl-2-methylpyrimidine diphosphate (R04509, EC 2.7.4.7). Catalysed by hydroxymethylpyrimidine/phosphomethylpyrimidine kinase: thiD (P8A20_10065).
